Histidine metabolism in Agrobacterium tumefaciens F2
Subsystem of AGORA 1.03 Agrobacterium tumefaciens F2, a genome-scale metabolic model of Agrobacterium tumefaciens F2. It holds 18 reactions and 30 genes.

1. ATP phosphoribosyltransferase, EC 2.4.2.17
   ATP + 5-Phospho-alpha-D-ribose 1-diphosphate -> Diphosphate + 1-(5-Phosphoribosyl)-ATP  (cytosol)
   Genes: 1050720.3.peg.1286 or 1050720.3.peg.1287 or 1050720.3.peg.677

2. phosphoribosyl-ATP pyrophosphatase, EC 3.6.1.31
   H2O + 1-(5-Phosphoribosyl)-ATP -> H+ + Diphosphate + 1-(5-Phosphoribosyl)-AMP  (cytosol)
   Genes: g.23531.CDS.2154 and g.23531.CDS.227

3. phosphoribosyl-AMP cyclohydrolase, EC 3.5.4.19
   H2O + 1-(5-Phosphoribosyl)-AMP -> 1-(5-Phosphoribosyl)-5-[(5-phosphoribosylamino)methylideneamino]imidazole-4-carboxamide  (cytosol)
   Genes: (g.23531.CDS.227 and g.23531.CDS.2154) or g.23531.CDS.4806

4. 1-(5-phosphoribosyl)-5-[(5-phosphoribosylamino)methylideneamino)imidazole-4-carboxamide isomerase, EC 5.3.1.16
   1-(5-Phosphoribosyl)-5-[(5-phosphoribosylamino)methylideneamino]imidazole-4-carboxamide <-> 5-[(5-phospho-1-deoxyribulos-1-ylamino)methylideneamino]-1-(5-phosphoribosyl)imidazole-4-carboxamide  (cytosol)
   Genes: g.23531.CDS.813

5. Imidazole-glycerol-3-phosphate synthase, EC 2.4.2.-, 4.1.3.-, 4.3.2.
   L-glutamine + 5-[(5-phospho-1-deoxyribulos-1-ylamino)methylideneamino]-1-(5-phosphoribosyl)imidazole-4-carboxamide -> 5-Amino-1-(5-Phospho-D-ribosyl)imidazole-4-carboxamide + D-erythro-1-(Imidazol-4-yl)glycerol 3-phosphate + L-glutamate(1-) + H+  (cytosol)
   Genes: 1050720.3.peg.678

6. imidazoleglycerol-phosphate dehydratase, EC 4.2.1.19
   D-erythro-1-(Imidazol-4-yl)glycerol 3-phosphate -> H2O + 3-(Imidazol-4-yl)-2-oxopropyl phosphate  (cytosol)
   Genes: 1050720.3.peg.680

7. Histidinol-phosphate aminotransferase (EC 2.6.1.9)
   2-Oxoglutarate + L-Histidinol phosphate <-> L-glutamate(1-) + 3-(Imidazol-4-yl)-2-oxopropyl phosphate  (cytosol)
   Genes: 1050720.3.peg.2831

8. Nforglu[c] amidohydrolase, EC 3.5.1.68
   H2O + N-Formyl-L-glutamate <-> Formate + L-glutamate(1-)  (cytosol)
   Genes: g.23531.CDS.3576 or g.23531.CDS.3473

9. histidinol-phosphatase, EC 3.1.3.15
   H2O + L-Histidinol phosphate -> L-Histidinol + phosphate  (cytosol)
   Genes: 1050720.3.peg.3293

10. histidinol dehydrogenase, EC 1.1.1.23
   H2O + L-Histidinol + 2 NAD+ -> 3 H+ + L-histidine + 2 NADH  (cytosol)
   Genes: 1050720.3.peg.1139 or 1050720.3.peg.675

11. Histidase
   L-histidine -> Ammonium + Urocanate  (cytosol)
   Genes: g.23531.CDS.3371 or g.23531.CDS.3352

12. Urocanase, EC 4.2.1.49
   H2O + Urocanate -> 4-Imidazolone-5-propanoate  (cytosol)
   Genes: (g.23531.CDS.3180 or g.23531.CDS.2966) or g.23531.CDS.3448

13. Imidazolonepropionase, EC 3.5.2, 3.5.2.7
   4-Imidazolone-5-propanoate + H2O -> N-Formimidoyl-L-glutamate + H+  (cytosol)
   Genes: g.23531.CDS.3797 or g.23531.CDS.3568

14. formimidoylglutamase, EC 3.5.3.8
   N-Formimidoyl-L-glutamate + H2O + H+ -> Formamide + L-glutamate(1-)  (cytosol)
   Genes: g.23531.CDS.214

15. N-Formimino-L-glutamate iminohydrolase
   N-Formimidoyl-L-glutamate + H2O + H+ <-> N-Formyl-L-glutamate + Ammonium  (cytosol)
   Genes: g.23531.CDS.3671

16. L-histidinol:NAD+ oxidoreductase
   L-Histidinol + NAD+ <-> H+ + L-Histidinal + NADH  (cytosol)
   Genes: g.23531.CDS.1303 or g.23531.CDS.1303

17. L-histidinal:NAD+ oxidoreductase
   H2O + L-Histidinal + NAD+ -> 2 H+ + L-histidine + NADH  (cytosol)
   Genes: g.23531.CDS.1303 or g.23531.CDS.1303

18. Imidazole Acetaldeyde Dehydrogenase, EC 1.2.1.3
   H2O + imidazole-4-acetaldehyde + NAD+ -> 2 H+ + imidazol-4-ylacetate + NADH  (cytosol)
   Genes: g.23531.CDS.1196 or g.23531.CDS.4369 or g.23531.CDS.1404 or g.23531.CDS.5231 or g.23531.CDS.4661

Genes: 1050720.3.peg.1286, 1050720.3.peg.1287, 1050720.3.peg.677, g.23531.CDS.214, g.23531.CDS.3371, g.23531.CDS.3352, 1050720.3.peg.1139, 1050720.3.peg.675, g.23531.CDS.1303, 1050720.3.peg.3293, 1050720.3.peg.2831, 1050720.3.peg.678, 1050720.3.peg.680, g.23531.CDS.1196, g.23531.CDS.4369, g.23531.CDS.1404, g.23531.CDS.5231, g.23531.CDS.4661, g.23531.CDS.3797, g.23531.CDS.3568, g.23531.CDS.3671, g.23531.CDS.3576, g.23531.CDS.3473, g.23531.CDS.227, g.23531.CDS.2154, g.23531.CDS.4806, g.23531.CDS.813, g.23531.CDS.3180, g.23531.CDS.2966, g.23531.CDS.3448